One subsystem of AGORA2 Escherichia coli O104 H4 str 11 02093, a genome-scale metabolic model of Escherichia coli O104 H4 str 11 02093, version 2.01: 13 reactions and 7 genes.

- N-Acetyl-D-galactosaminyl-1,4-beta-N-acetylneuraminyl-2,3-alpha-D- galactosyl-1,4-beta-D-glucosylceramide + H2O <-> N-acetylneuraminate + GA2 in the cytosol. N-Acetyl-D-galactosaminyl-(N-acetylneuraminyl)-D-galactosyl-D-glucosylceramide Hydrolase, encoded by WP_000871517.1.
- beta-D-Galactosyl-1,4-beta-D-glucosylceramide + N-acetylneuraminate <-> alpha-N-acetylneuraminosyl-(2->3)-beta-D-galactosyl-(1->4)-beta-D-glucosylceramide(1-) + H2O in the cytosol. (N-Acetylneuraminyl)-D-galactosyl-D-glucosylceramide hydrolase, encoded by WP_000871517.1.
- beta-D-Galactosyl-1,4-beta-D-glucosylceramide + H2O <-> D-Galactose + D-glucosyl-N-acylsphingosine in the cytosol. beta-D-Galactosyl-1,4-beta-D-glucosylceramide galactohydrolase, encoded by BAE58_RS12980.
- beta-D-Galactosyl-1,4-beta-D-glucosylceramide + H2O <-> beta D-Galactose + D-glucosyl-N-acylsphingosine in the cytosol. beta-D-Galactosyl-1,4-beta-D-glucosylceramide galactohydrolase, encoded by BAE58_RS12980.
- ceramide 1-phosphate(2-) + H2O -> N-acylsphingosine + phosphate in the cytosol. Phosphatidate Phosphatase (EC 3.1.3.4), encoded by WP_001299673.1.
- N-acylsphingosine + Phosphatidylcholine -> diglyceride + sphingomyelin betaine in the cytosol. Sphingomyelin Synthase (Homo Sapiens), encoded by WP_000461657.1.
- H2O + sphingomyelin betaine -> choline phosphate(1-) + N-acylsphingosine + H+ in the cytosol. Sphingomyelin Phosphodiesterase (EC 3.1.4.12), encoded by BAE58_RS10030.
- Phosphodimethylethanolamine + S-Adenosyl-L-methionine <-> S-Adenosyl-L-homocysteine + choline phosphate(1-) in the cytosol. S-Adenosyl-L-Methionine:Phosphodimethylethanolamine N-Methyltransferase (EC 2.1.1.103), encoded by WP_000139040.1.
- N-methylethanolaminium phosphate(1-) + S-Adenosyl-L-methionine <-> Phosphodimethylethanolamine + S-Adenosyl-L-homocysteine + 2 H+ in the cytosol. S-Adenosyl-L-Methionine:Methylethanolamine Phosphate N-Methyltransferase (EC 2.1.1.103), encoded by WP_000139040.1.
- H2O + sphingosine 1-phosphate(1-) -> phosphate + sphingosine(1+) in the cytosol. Phosphatidate Phosphatase (EC 3.1.3.4), encoded by WP_001299673.1.
- N-acetylneuraminosyl-D-galactosyl-N-acetyl-D-galactosaminyl-(N-acetylneuraminosyl)-D-galactosyl-D-glucosylceramide dianion + H2O -> N-acetylneuraminate + ganglioside GM1 in the cytosol. Sialidase, Cytosol (Neu2), encoded by WP_000871517.1.
- H+ + Palmitoyl-CoA (n-C16:0CoA) + L-serine -> (2S)-1-hydroxy-3-oxooctadecan-2-aminium + CO2 + CoA in the cytosol. Serine C-Palmitoyltransferase (EC 2.3.1.50), encoded by WP_000184831.1.
- H2O + (2S,3R)-2-azaniumyl-3-hydroxyoctadecyl phosphate -> phosphate + sphinganine(1+) in the cytosol. 3-Sn-Phosphatidate Phosphohydrolase Sphingolipid Metabolism (EC 3.1.3.4), encoded by WP_001299673.1.

Subsystem: Sphingolipid metabolism